# Pyrimidine metabolism - Prosthecochloris sp. CIB 2401
KEGG pathway proc00240
Organism: Prosthecochloris sp. CIB 2401 (Prokaryotes > Bacteria > Chlorobiota > Prosthecochloris)
Projected from a reference pathway through KEGG orthologs, so not all of it need apply to this organism.
Class: Metabolism > Nucleotide metabolism

[Pyrimidine ribonucleotide biosynthesis, UMP => UDP/UTP,CDP/CTP (module M00052, complete in this genome)]
(1) UMP <=> UDP. ATP + UMP <=> ADP + UDP (R00158, EC 2.7.4.22). Catalysed by uridylate kinase: pyrH (Ptc2401_01905).
(2) UDP <=> UTP. ATP + UDP <=> ADP + UTP (R00156, EC 2.7.4.6). Catalysed by nucleoside-diphosphate kinase: ndk (Ptc2401_02066).
(3) UTP => CTP. ATP + UTP + Ammonia <=> ADP + Orthophosphate + CTP (R00571, EC 6.3.4.2). Catalysed by CTP synthase: pyrG (Ptc2401_00096). Alternatively: ATP + UTP + L-Glutamine + H2O <=> ADP + Orthophosphate + CTP + L-Glutamate (R00573, EC 6.3.4.2). Catalysed by CTP synthase: pyrG.
(4) CTP <=> CDP. ATP + CDP <=> ADP + CTP (R00570, EC 2.7.4.6). Catalysed by nucleoside-diphosphate kinase: ndk.

[De novo pyrimidine biosynthesis, glutamine (+ PRPP) => UMP (module M00051, partly present)]
(1) L-Glutamine => Carbamoyl phosphate. 2 ATP + L-Glutamine + HCO3- + H2O <=> 2 ADP + Orthophosphate + L-Glutamate + Carbamoyl phosphate (R00575, EC 6.3.5.5). Catalysed by carbamoyl-phosphate synthase large subunit: carB_1 (Ptc2401_00510), carB_2 (Ptc2401_00592); carbamoyl-phosphate synthase small subunit: carA (Ptc2401_02145).
(2) Carbamoyl phosphate => N-Carbamoyl-L-aspartate. Carbamoyl phosphate + L-Aspartate <=> Orthophosphate + N-Carbamoyl-L-aspartate (R01397, EC 2.1.3.2). Catalysed by aspartate carbamoyltransferase catalytic subunit: pyrB (Ptc2401_01807).
(3) N-Carbamoyl-L-aspartate <=> (S)-Dihydroorotate. (S)-Dihydroorotate + H2O <=> N-Carbamoyl-L-aspartate (R01993, EC 3.5.2.3). Catalysed by dihydroorotase: pyrC (Ptc2401_01092).
(4) (S)-Dihydroorotate <=> Orotate. (S)-Dihydroorotate + Fumarate <=> Orotate + Succinate (R01867, EC 1.3.98.1). Catalysed by dihydroorotate dehydrogenase (fumarate): pyrD_2 (Ptc2401_02228). Alternatively: (S)-Dihydroorotate + NAD+ <=> Orotate + H+ + NADH (R01869, EC 1.3.1.14). Catalysed by dihydroorotate dehydrogenase electron transfer subunit: pyrK_2 (Ptc2401_02039); dihydroorotate dehydrogenase (NAD+) catalytic subunit: pyrD_1 (Ptc2401_00574).
(5) Orotate + 5-Phospho-alpha-D-ribose 1-diphosphate <=> Orotidine 5'-phosphate. Orotidine 5'-phosphate + Diphosphate <=> Orotate + 5-Phospho-alpha-D-ribose 1-diphosphate (R01870, EC 2.4.2.10). Catalysed by orotate phosphoribosyltransferase: pyrE (Ptc2401_02181).
(6) Orotidine 5'-phosphate => UMP. Orotidine 5'-phosphate <=> UMP + CO2 (R00965, EC 4.1.1.23). Catalysed by orotidine-5'-phosphate decarboxylase: Ptc2401_00080.

[Pyrimidine deoxyribonucleotide biosynthesis, UDP => dTTP (module M00938, partly present)]
(1) UDP => dUDP. dUDP + Thioredoxin disulfide + H2O <=> Thioredoxin + UDP (R02018, EC 1.17.4.1). Catalysed by ribonucleoside-diphosphate reductase alpha chain: nrdJ (Ptc2401_01614).
(2) dUDP <=> dUTP. ATP + dUDP <=> ADP + dUTP (R02331, EC 2.7.4.6). Catalysed by nucleoside-diphosphate kinase: ndk.
(3) dUTP => dUMP. dUTP + H2O <=> dUMP + Diphosphate (R02100, EC 3.6.1.23). Catalysed by dUTP diphosphatase: dut (Ptc2401_00672).
(4) dUMP => dTMP. 5,10-Methylenetetrahydrofolate + dUMP + NADPH + H+ <=> Tetrahydrofolate + dTMP + NADP+ (R06613, EC 2.1.1.148). Catalysed by thymidylate synthase (FAD): thyX (Ptc2401_01929).
(5) dTMP => dTDP. ATP + dTMP <=> ADP + dTDP (R02094, EC 2.7.4.9). Catalysed by dTMP kinase: tmk (Ptc2401_00741).
(6) dTDP <=> dTTP. ATP + dTDP <=> ADP + dTTP (R02093, EC 2.7.4.6). Catalysed by nucleoside-diphosphate kinase: ndk.

[Deoxyribonucleotide biosynthesis, ADP/GDP/CDP/UDP => dATP/dGTP/dCTP/dUTP (module M00053, partly present)]
(1) ADP => dADP. dADP + Thioredoxin disulfide + H2O <=> Thioredoxin + ADP (R02017, EC 1.17.4.1). Catalysed by ribonucleoside-diphosphate reductase alpha chain: nrdJ.
(2) dADP => dATP. ATP + dADP <=> ADP + dATP (R01137, EC 2.7.4.6). Catalysed by nucleoside-diphosphate kinase: ndk.
(3) New starting compound: GDP => dGDP. dGDP + Thioredoxin disulfide + H2O <=> GDP + Thioredoxin (R02019, EC 1.17.4.1). Catalysed by ribonucleoside-diphosphate reductase alpha chain: nrdJ.
(4) dGDP => dGTP. ATP + dGDP <=> ADP + dGTP (R01857, EC 2.7.4.6). Catalysed by nucleoside-diphosphate kinase: ndk.
(5) New starting compound: CDP => dCDP. dCDP + Thioredoxin disulfide + H2O <=> Thioredoxin + CDP (R02024, EC 1.17.4.1). Catalysed by ribonucleoside-diphosphate reductase alpha chain: nrdJ.
(6) dCDP <=> dCTP. ATP + dCDP <=> ADP + dCTP (R02326, EC 2.7.4.6). Catalysed by nucleoside-diphosphate kinase: ndk.
(7) New starting compound: UDP => dUDP. Reaction R02018 (nrdJ), as in step 1 of module M00938.
(8) dUDP <=> dUTP. Reaction R02331 (ndk), as in step 2 of module M00938.

[Further reactions]
* UMP => Uridine. UMP + H2O <=> Uridine + Orthophosphate (R00963, EC 3.1.3.5). Catalysed by 5'/3'-nucleotidase: surE (Ptc2401_01932).
* dUMP => dUDP. ATP + dUMP <=> ADP + dUDP (R02098, EC 2.7.4.9). Catalysed by dTMP kinase: tmk.
* dUMP => Deoxyuridine. dUMP + H2O <=> Deoxyuridine + Orthophosphate (R02102, EC 3.1.3.5). Catalysed by 5'/3'-nucleotidase: surE.
* dTMP => Thymidine. dTMP + H2O <=> Thymidine + Orthophosphate (R01569, EC 3.1.3.5). Catalysed by 5'/3'-nucleotidase: surE.
* dTTP => dTMP. dTTP + H2O <=> dTMP + Diphosphate (R11323, EC 3.6.1.-). Catalysed by nucleoside triphosphate pyrophosphatase: yhdE (Ptc2401_01308).
* UTP => UMP. UTP + H2O <=> UMP + Diphosphate (R00662, EC 3.6.1.-). Catalysed by nucleoside triphosphate pyrophosphatase: yhdE.
* UTP => dUTP. UTP + Formate <=> dUTP + CO2 + H2O (R11635, EC 1.1.98.6). Catalysed by ribonucleoside-triphosphate reductase (formate): nrdD (Ptc2401_01002).
* CTP => CMP. CTP + H2O <=> CMP + Diphosphate (R00515, EC 3.6.1.-). Catalysed by nucleoside triphosphate pyrophosphatase: yhdE.
* CMP => Cytidine. CMP + H2O <=> Cytidine + Orthophosphate (R00511, EC 3.1.3.5). Catalysed by 5'/3'-nucleotidase: surE.
* CMP <=> CDP. ATP + CMP <=> ADP + CDP (R00512, EC 2.7.4.25). Catalysed by CMP/dCMP kinase: cmk (Ptc2401_01893).
* dCMP => dUMP. dCMP + H2O <=> dUMP + Ammonia (R01663, EC 3.5.4.12). Catalysed by dCMP deaminase: Ptc2401_01450.
* dCMP => Deoxycytidine. dCMP + H2O <=> Deoxycytidine + Orthophosphate (R01664, EC 3.1.3.5). Catalysed by 5'/3'-nucleotidase: surE.
* dCMP <=> dCDP. ATP + dCMP <=> ADP + dCDP (R01665, EC 2.7.4.25). Catalysed by CMP/dCMP kinase: cmk.
* 2'-Deoxy-5-hydroxymethylcytidine-5'-diphosphate => 2'-Deoxy-5-hydroxymethylcytidine-5'-triphosphate. 2'-Deoxy-5-hydroxymethylcytidine-5'-diphosphate + ATP <=> 2'-Deoxy-5-hydroxymethylcytidine-5'-triphosphate + ADP (R00139, EC 2.7.4.6). Catalysed by nucleoside-diphosphate kinase: ndk.
* CTP => dCTP. CTP + Formate <=> dCTP + CO2 + H2O (R11636, EC 1.1.98.6). Catalysed by ribonucleoside-triphosphate reductase (formate): nrdD.
* 2',3'-Cyclic UMP => 3'-UMP. 2',3'-Cyclic UMP + H2O <=> 3'-UMP (R03538, EC 3.1.4.16). Catalysed by 2',3'-cyclic-nucleotide 2'-phosphodiesterase: Ptc2401_00497.
* 3'-UMP => Uridine. 3'-UMP + H2O <=> Uridine + Orthophosphate (R01877, EC 3.1.3.6). Catalysed by 5'/3'-nucleotidase: surE.
* 2',3'-Cyclic CMP => 3'-CMP. 2',3'-Cyclic CMP + H2O <=> 3'-CMP (R03929, EC 3.1.4.16). Catalysed by 2',3'-cyclic-nucleotide 2'-phosphodiesterase: Ptc2401_00497.
* 3'-CMP => Cytidine. 3'-CMP + H2O <=> Cytidine + Orthophosphate (R02370, EC 3.1.3.6). Catalysed by 5'/3'-nucleotidase: surE.

[Modules complete in this genome]
* Pyrimidine ribonucleotide biosynthesis, UMP => UDP/UTP,CDP/CTP (M00052)
